Vancomycin resistance - Fusobacterium vincentii 3_1_27
KEGG pathway fnt01502
Organism: Fusobacterium vincentii 3_1_27 (Prokaryotes > Bacteria > Fusobacteriota > Fusobacterium)
The steps and any description are KEGG's general ones. This genome's genes are matched to them by orthology.
Only part of this genome's gene assignments is listed here.
Class: Human Diseases > Drug resistance: antimicrobial

Genes:
HMPREF0405_00264: phospho-N-acetylmuramoyl-pentapeptide-transferase [K01000; EC 2.7.8.13]
HMPREF0405_01218: alanine racemase [K01775; EC 5.1.1.1]
HMPREF0405_01874: alanine racemase [K01775; EC 5.1.1.1]
HMPREF0405_00269: D-alanine-D-alanine ligase [K01921; EC 6.3.2.4]
HMPREF0405_00263: UDP-N-acetylmuramoyl-tripeptide-D-alanyl-D-alanine ligase [K01929; EC 6.3.2.10]
HMPREF0405_00266: undecaprenyldiphospho-muramoylpentapeptide beta-N-acetylglucosaminyltransferase [K02563; EC 2.4.1.227]
